AGORA2 Escherichia coli KTE10: Benzoate degradation
Organism: Escherichia coli KTE10
3 reactions and 2 genes.

reaction | equation | compartment | EC | gene rule | PMID
3OXCOAT: 3-oxoadipyl-CoA thiolase | Coenzyme A + 3-Oxoadipyl-CoA → Acetyl-CoA + Succinyl-CoA | cytosol | 2.3.1.174 | - | -
BZDIOLDH: 1,2-dihydrodihydroxybenzoate dehydrogenase | cis-1,2-dihydroxycyclohexa-3,5-diene-1-carboxylate + Nicotinamide adenine dinucleotide → Catechol + Carbon dioxide + proton + Nicotinamide adenine dinucleotide - reduced | cytosol | 1.3.1.25 | WP_000347657.1 | -
BZLFCL: benzoylformate carboxy-lyase | Benzoylformate + proton ⇌ Benzaldehyde + Carbon dioxide | cytosol | - | WCM_RS04910 | -

Genes: WP_000347657.1, WCM_RS04910